# Biosynthesis of cofactors - Methylophilus sp. DW102 (part 2 of 2)
KEGG pathway medz01240
Organism: Methylophilus sp. DW102 (Prokaryotes > Bacteria > Betaproteobacteria > Methylophilus)
Genes are placed on KEGG's reference pathway by orthology. The organism may not use every step.
Only part of this genome's gene assignments is listed here.

Ubiquinone biosynthesis, prokaryotes, chorismate (+ polyprenyl-PP) => ubiquinol (module M00117, partly present)
2) 4-Hydroxybenzoate + all-trans-Polyprenyl diphosphate => 4-Hydroxy-3-polyprenylbenzoate. all-trans-Polyprenyl diphosphate + 4-Hydroxybenzoate <=> 4-Hydroxy-3-polyprenylbenzoate + Diphosphate (R05000, EC 2.5.1.39). Catalysed by 4-hydroxybenzoate polyprenyltransferase: ubiA (MTDW_02150).
3) 4-Hydroxy-3-polyprenylbenzoate => 2-Polyprenylphenol. Reaction R04985.
4) 2-Polyprenylphenol => 2-Polyprenyl-6-hydroxyphenol. 2-Polyprenylphenol + NADPH + H+ + Oxygen <=> 2-Polyprenyl-6-hydroxyphenol + NADP+ + H2O (R08768, EC 1.14.13.240). Catalysed by 2-polyprenylphenol 6-hydroxylase: MTDW_09180.
5) 2-Polyprenyl-6-hydroxyphenol => 2-Polyprenyl-6-methoxyphenol. 2-Polyprenyl-6-hydroxyphenol + S-Adenosyl-L-methionine <=> 2-Polyprenyl-6-methoxyphenol + S-Adenosyl-L-homocysteine (R08769, EC 2.1.1.222). Catalysed by 2-polyprenyl-6-hydroxyphenyl methylase / 3-demethylubiquinone-9 3-methyltransferase: ubiG (MTDW_15580).
6) 2-Polyprenyl-6-methoxyphenol => 2-Methoxy-6-all-trans-polyprenyl-1,4-benzoquinol. 2-Polyprenyl-6-methoxyphenol + Oxygen <=> 2-Methoxy-6-all-trans-polyprenyl-1,4-benzoquinol + H2O (R12658, EC 1.14.13.-). Catalysed by 2-octaprenyl-6-methoxyphenol hydroxylase: MTDW_09170.
7) 2-Methoxy-6-all-trans-polyprenyl-1,4-benzoquinol => 5-Methoxy-2-methyl-3-(all-trans-polyprenyl)benzene-1,4-diol. S-Adenosyl-L-methionine + 2-Methoxy-6-all-trans-polyprenyl-1,4-benzoquinol <=> S-Adenosyl-L-homocysteine + 5-Methoxy-2-methyl-3-(all-trans-polyprenyl)benzene-1,4-diol (R09737, EC 2.1.1.201). Catalysed by demethylmenaquinone methyltransferase / 2-methoxy-6-polyprenyl-1,4-benzoquinol methylase: ubiE (MTDW_20770).
8) 5-Methoxy-2-methyl-3-(all-trans-polyprenyl)benzene-1,4-diol => 3-Demethylubiquinol. Reaction R12067.
9) 3-Demethylubiquinol => Ubiquinol. S-Adenosyl-L-methionine + 3-Demethylubiquinol <=> S-Adenosyl-L-homocysteine + Ubiquinol (R12657, EC 2.1.1.64). Catalysed by 2-polyprenyl-6-hydroxyphenyl methylase / 3-demethylubiquinone-9 3-methyltransferase: ubiG.

Riboflavin biosynthesis, plants and bacteria, GTP => riboflavin/FMN/FAD (module M00125, partly present)
1) GTP => 2,5-Diamino-6-(5-phospho-D-ribosylamino)pyrimidin-4(3H)-one. GTP + 4 H2O <=> Formate + 2,5-Diamino-6-(5-phospho-D-ribosylamino)pyrimidin-4(3H)-one + 2 Orthophosphate (R00425, EC 3.5.4.25). Catalysed by GTP cyclohydrolase II: ribA (MTDW_01310), ribA (MTDW_10610); 3,4-dihydroxy 2-butanone 4-phosphate synthase / GTP cyclohydrolase II: ribB (MTDW_01370), ribB (MTDW_19230).
2) 2,5-Diamino-6-(5-phospho-D-ribosylamino)pyrimidin-4(3H)-one => 5-Amino-6-(5'-phosphoribosylamino)uracil. 2,5-Diamino-6-(5-phospho-D-ribosylamino)pyrimidin-4(3H)-one + H2O <=> 5-Amino-6-(5'-phosphoribosylamino)uracil + Ammonia (R03459, EC 3.5.4.26). Catalysed by diaminohydroxyphosphoribosylaminopyrimidine deaminase / 5-amino-6-(5-phosphoribosylamino)uracil reductase: ribD (MTDW_07580).
3) 5-Amino-6-(5'-phosphoribosylamino)uracil => 5-Amino-6-(5'-phospho-D-ribitylamino)uracil. 5-Amino-6-(5'-phospho-D-ribitylamino)uracil + NADP+ <=> 5-Amino-6-(5'-phosphoribosylamino)uracil + NADPH + H+ (R03458, EC 1.1.1.193). Catalysed by diaminohydroxyphosphoribosylaminopyrimidine deaminase / 5-amino-6-(5-phosphoribosylamino)uracil reductase: ribD.
4) 5-Amino-6-(5'-phospho-D-ribitylamino)uracil => 5-Amino-6-(1-D-ribitylamino)uracil. Reaction R07280.
5) New starting compound: D-Ribulose 5-phosphate => L-3,4-Dihydroxybutan-2-one 4-phosphate. D-Ribulose 5-phosphate <=> L-3,4-Dihydroxybutan-2-one 4-phosphate + Formate (R07281, EC 4.1.99.12). Catalysed by 3,4-dihydroxy 2-butanone 4-phosphate synthase / GTP cyclohydrolase II: ribB.
6) 5-Amino-6-(1-D-ribitylamino)uracil + L-3,4-Dihydroxybutan-2-one 4-phosphate => 6,7-Dimethyl-8-(D-ribityl)lumazine. 5-Amino-6-(1-D-ribitylamino)uracil + L-3,4-Dihydroxybutan-2-one 4-phosphate <=> 6,7-Dimethyl-8-(D-ribityl)lumazine + 2 H2O + Orthophosphate (R04457, EC 2.5.1.78). Catalysed by 6,7-dimethyl-8-ribityllumazine synthase: ribH (MTDW_04910).
7) 6,7-Dimethyl-8-(D-ribityl)lumazine => Riboflavin. 2 6,7-Dimethyl-8-(D-ribityl)lumazine <=> Riboflavin + 5-Amino-6-(1-D-ribitylamino)uracil (R00066, EC 2.5.1.9). Catalysed by riboflavin synthase: MTDW_19220.
8) Riboflavin => FMN. Reaction R00549.
9) FMN => FAD. Reaction R00161.

De novo pyrimidine biosynthesis, glutamine (+ PRPP) => UMP (module M00051, partly present)
1) L-Glutamine => Carbamoyl phosphate. 2 ATP + L-Glutamine + HCO3- + H2O <=> 2 ADP + Orthophosphate + L-Glutamate + Carbamoyl phosphate (R00575, EC 6.3.5.5). Catalysed by carbamoyl-phosphate synthase large subunit: carB (MTDW_09550); carbamoyl-phosphate synthase small subunit: carA (MTDW_09540).
2) Carbamoyl phosphate => N-Carbamoyl-L-aspartate. Carbamoyl phosphate + L-Aspartate <=> Orthophosphate + N-Carbamoyl-L-aspartate (R01397, EC 2.1.3.2). Catalysed by aspartate carbamoyltransferase catalytic subunit: MTDW_19270.
3) N-Carbamoyl-L-aspartate => (S)-Dihydroorotate. (S)-Dihydroorotate + H2O <=> N-Carbamoyl-L-aspartate (R01993, EC 3.5.2.3). Catalysed by dihydroorotase: pyrC (MTDW_03610), MTDW_19280.
4) (S)-Dihydroorotate => Orotate. (S)-Dihydroorotate + Quinone <=> Orotate + Hydroquinone (R01868, EC 1.3.5.2). Catalysed by dihydroorotate dehydrogenase: MTDW_06170.
5) Orotate + 5-Phospho-alpha-D-ribose 1-diphosphate => Orotidine 5'-phosphate. Orotidine 5'-phosphate + Diphosphate <=> Orotate + 5-Phospho-alpha-D-ribose 1-diphosphate (R01870, EC 2.4.2.10). Catalysed by orotate phosphoribosyltransferase: pyrE (MTDW_27610).
6) Orotidine 5'-phosphate => UMP. Orotidine 5'-phosphate <=> UMP + CO2 (R00965, EC 4.1.1.23). Catalysed by orotidine-5'-phosphate decarboxylase: pyrF (MTDW_14240).

Thiamine biosynthesis, prokaryotes, AIR (+ DXP/glycine) => TMP/TPP (module M00895, partly present)
1) Sulfur-carrier protein => Adenylyl-[sulfur-carrier protein]. Reaction R07459.
2) Adenylyl-[sulfur-carrier protein] => Thiocarboxy-[sulfur-carrier protein]. Reaction R07461.
3) New starting compound: Glycine => Iminoglycine. Glycine + Oxygen <=> Iminoglycine + Hydrogen peroxide (R07463, EC 1.4.3.19). Catalysed by glycine oxidase: MTDW_02320.
4) 1-Deoxy-D-xylulose 5-phosphate + Iminoglycine + Thiocarboxy-[sulfur-carrier protein] => 2-[(2R,5Z)-2-Carboxy-4-methylthiazol-5(2H)-ylidene]ethyl phosphate. 1-Deoxy-D-xylulose 5-phosphate + Iminoglycine + Thiocarboxy-[sulfur-carrier protein] <=> 2-[(2R,5Z)-2-Carboxy-4-methylthiazol-5(2H)-ylidene]ethyl phosphate + Sulfur-carrier protein + 2 H2O (R10247, EC 2.8.1.10). Catalysed by thiazole synthase: MTDW_02110.
5) 2-[(2R,5Z)-2-Carboxy-4-methylthiazol-5(2H)-ylidene]ethyl phosphate => 2-(2-Carboxy-4-methylthiazol-5-yl)ethyl phosphate. Reaction R09977.
6) New starting compound: Aminoimidazole ribotide => 4-Amino-2-methyl-5-(phosphooxymethyl)pyrimidine. Aminoimidazole ribotide + S-Adenosyl-L-methionine <=> 4-Amino-2-methyl-5-(phosphooxymethyl)pyrimidine + 5'-Deoxyadenosine + L-Methionine + Formate + CO (R03472, EC 4.1.99.17). Catalysed by phosphomethylpyrimidine synthase: thiC (MTDW_00790).
7) 4-Amino-2-methyl-5-(phosphooxymethyl)pyrimidine => 4-Amino-5-hydroxymethyl-2-methylpyrimidine diphosphate. ATP + 4-Amino-2-methyl-5-(phosphooxymethyl)pyrimidine <=> ADP + 4-Amino-5-hydroxymethyl-2-methylpyrimidine diphosphate (R04509, EC 2.7.4.7). Catalysed by hydroxymethylpyrimidine/phosphomethylpyrimidine kinase: thiD (MTDW_19030), MTDW_27690.
8) 4-Amino-5-hydroxymethyl-2-methylpyrimidine diphosphate + 2-(2-Carboxy-4-methylthiazol-5-yl)ethyl phosphate => Thiamin monophosphate. 4-Amino-5-hydroxymethyl-2-methylpyrimidine diphosphate + 2-(2-Carboxy-4-methylthiazol-5-yl)ethyl phosphate <=> Thiamin monophosphate + Diphosphate + CO2 (R10712, EC 2.5.1.3). Catalysed by thiamine-phosphate pyrophosphorylase: thiE (MTDW_27680).
9) Thiamin monophosphate => Thiamin diphosphate. ATP + Thiamin monophosphate <=> ADP + Thiamin diphosphate (R00617, EC 2.7.4.16). Catalysed by thiamine-monophosphate kinase: thiL (MTDW_19580).

Pantothenate biosynthesis, valine/L-aspartate => pantothenate (module M00119, partly present)
1) L-Valine <=> 3-Methyl-2-oxobutanoic acid. L-Valine + 2-Oxoglutarate <=> 3-Methyl-2-oxobutanoic acid + L-Glutamate (R01214, EC 2.6.1.42). Catalysed by branched-chain amino acid aminotransferase: MTDW_05170.
2) 3-Methyl-2-oxobutanoic acid => 2-Dehydropantoate. 5,10-Methylenetetrahydrofolate + 3-Methyl-2-oxobutanoic acid + H2O <=> Tetrahydrofolate + 2-Dehydropantoate (R01226, EC 2.1.2.11). Catalysed by 3-methyl-2-oxobutanoate hydroxymethyltransferase: panB (MTDW_05240).
3) 2-Dehydropantoate => (R)-Pantoate. Reaction R02472.
4) New starting compound: L-Aspartate => beta-Alanine. L-Aspartate <=> beta-Alanine + CO2 (R00489, EC 4.1.1.11). Catalysed by aspartate 1-decarboxylase: MTDW_19700.
5) (R)-Pantoate + beta-Alanine => Pantothenate. ATP + (R)-Pantoate + beta-Alanine <=> AMP + Diphosphate + Pantothenate (R02473, EC 6.3.2.1). Catalysed by pantoate--beta-alanine ligase: panC (MTDW_19710).

Pyridoxal phosphate biosynthesis, erythrose-4P => pyridoxal-P (module M00124, partly present)
1) D-Erythrose 4-phosphate <=> 4-Phospho-D-erythronate. Reaction R01825.
2) 4-Phospho-D-erythronate <=> 2-Oxo-3-hydroxy-4-phosphobutanoate. Reaction R04210.
3) 2-Oxo-3-hydroxy-4-phosphobutanoate <=> O-Phospho-4-hydroxy-L-threonine. O-Phospho-4-hydroxy-L-threonine + 2-Oxoglutarate <=> 2-Oxo-3-hydroxy-4-phosphobutanoate + L-Glutamate (R05085, EC 2.6.1.52). Catalysed by phosphoserine aminotransferase: serC (MTDW_13500).
4) O-Phospho-4-hydroxy-L-threonine => 2-Amino-3-oxo-4-phosphonooxybutyrate. O-Phospho-4-hydroxy-L-threonine + NAD+ <=> 2-Amino-3-oxo-4-phosphonooxybutyrate + NADH + H+ (R05681, EC 1.1.1.262). Catalysed by 4-hydroxythreonine-4-phosphate dehydrogenase: pdxA (MTDW_09070).
5) 2-Amino-3-oxo-4-phosphonooxybutyrate => 3-Amino-2-oxopropyl phosphate. 2-Amino-3-oxo-4-phosphonooxybutyrate <=> 3-Amino-2-oxopropyl phosphate + CO2 (R07406, EC 1.1.1.262). Catalysed by 4-hydroxythreonine-4-phosphate dehydrogenase: pdxA.
6) 3-Amino-2-oxopropyl phosphate => Pyridoxine phosphate. 3-Amino-2-oxopropyl phosphate + 1-Deoxy-D-xylulose 5-phosphate <=> Pyridoxine phosphate + Orthophosphate + 2 H2O (R05838, EC 2.6.99.2). Catalysed by pyridoxine 5-phosphate synthase: pdxJ (MTDW_06570).
7) Pyridoxine phosphate => Pyridoxal phosphate. Reaction R00278.

Molybdenum cofactor biosynthesis, GTP => molybdenum cofactor (module M00880, partly present)
1) GTP => (8S)-3',8-Cyclo-7,8-dihydroguanosine 5'-triphosphate. GTP + S-Adenosyl-L-methionine + Reduced acceptor <=> (8S)-3',8-Cyclo-7,8-dihydroguanosine 5'-triphosphate + 5'-Deoxyadenosine + L-Methionine + Acceptor (R09394, EC 4.1.99.22). Catalysed by GTP 3',8-cyclase: moaA (MTDW_03460).
2) (8S)-3',8-Cyclo-7,8-dihydroguanosine 5'-triphosphate => Precursor Z. (8S)-3',8-Cyclo-7,8-dihydroguanosine 5'-triphosphate + H2O <=> Precursor Z + Diphosphate (R11372, EC 4.6.1.17). Catalysed by cyclic pyranopterin monophosphate synthase: moaC (MTDW_02420).
3) Precursor Z => Molybdopterin. Precursor Z + 2 Thiocarboxy-[sulfur-carrier protein] <=> Molybdopterin + 2 Sulfur-carrier protein (R09395, EC 2.8.1.12). Catalysed by molybdopterin synthase catalytic subunit: MTDW_17530.
4) Molybdopterin => Adenylated molybdopterin. ATP + Molybdopterin <=> Diphosphate + Adenylated molybdopterin (R09726, EC 2.7.7.75). Catalysed by molybdopterin adenylyltransferase: mog (MTDW_19600).
5) Adenylated molybdopterin => Molybdoenzyme molybdenum cofactor. Reaction R09735.

Methanofuran biosynthesis (module M00935, partly present)
1) D-Glyceraldehyde 3-phosphate => (5-Formylfuran-3-yl)methyl phosphate. (5-Formylfuran-3-yl)methyl phosphate + Orthophosphate + 2 H2O <=> 2 D-Glyceraldehyde 3-phosphate (R10935, EC 4.2.3.153). Catalysed by (5-formylfuran-3-yl)methyl phosphate synthase: MTDW_15610.
2) (5-Formylfuran-3-yl)methyl phosphate => [5-(Aminomethyl)furan-3-yl]methyl phosphate. Reaction R11038.
3) [5-(Aminomethyl)furan-3-yl]methyl phosphate => [5-(Aminomethyl)furan-3-yl]methyl diphosphate. Reaction R11039.
4) New starting compound: L-Tyrosine => Tyramine. Reaction R00736.
5) Tyramine => gamma-Glutamyltyramine. ATP + Tyramine + L-Glutamate <=> ADP + Orthophosphate + gamma-Glutamyltyramine (R10902, EC 6.3.4.24). Catalysed by tyramine---L-glutamate ligase: MTDW_15000.
6) [5-(Aminomethyl)furan-3-yl]methyl diphosphate + gamma-Glutamyltyramine => (4-{4-[2-(gamma-L-Glutamylamino)ethyl]phenoxymethyl}furan-2-yl)methanamine. [5-(Aminomethyl)furan-3-yl]methyl diphosphate + gamma-Glutamyltyramine <=> (4-{4-[2-(gamma-L-Glutamylamino)ethyl]phenoxymethyl}furan-2-yl)methanamine + Diphosphate (R11040, EC 2.5.1.131). Catalysed by (4-(4-[2-(gamma-L-glutamylamino)ethyl]phenoxymethyl)furan-2-yl)methanamine synthase: MTDW_14990.

Further reactions
* Cobyrinate => Cob(II)yrinate a,c diamide. Cobyrinate + 2 L-Glutamine + 2 ATP + 2 H2O <=> Cob(II)yrinate a,c diamide + 2 L-Glutamate + 2 ADP + 2 Orthophosphate (R05815, EC 6.3.5.11). Catalysed by cobyrinic acid a,c-diamide synthase: MTDW_25120.
* Hydrogenobyrinate => Hydrogenobyrinate a,c diamide. Hydrogenobyrinate + 2 L-Glutamine + 2 ATP + 2 H2O <=> Hydrogenobyrinate a,c diamide + 2 Orthophosphate + 2 L-Glutamate + 2 ADP (R05224, EC 6.3.5.9). Catalysed by cobyrinic acid a,c-diamide synthase: MTDW_25120.
* Demethylmenaquinol => Menaquinol. Demethylmenaquinol + S-Adenosyl-L-methionine <=> Menaquinol + S-Adenosyl-L-homocysteine (R09736, EC 2.1.1.163). Catalysed by demethylmenaquinone methyltransferase / 2-methoxy-6-polyprenyl-1,4-benzoquinol methylase: ubiE.
* Coproporphyrin III => Fe-coproporphyrin III. Fe-coproporphyrin III + 2 H+ <=> Coproporphyrin III + Fe2+ (R11329, EC 4.99.1.9). Catalysed by protoporphyrin/coproporphyrin ferrochelatase: hemH.
* D-Glucose 1-phosphate => UDP-glucose. UTP + D-Glucose 1-phosphate <=> Diphosphate + UDP-glucose (R00289, EC 2.7.7.9). Catalysed by UTP--glucose-1-phosphate uridylyltransferase: galU (MTDW_16690).
* UDP-glucose => UDP-glucuronate. UDP-glucose + H2O + 2 NAD+ <=> UDP-glucuronate + 2 NADH + 2 H+ (R00286, EC 1.1.1.22). Catalysed by UDPglucose 6-dehydrogenase: MTDW_13770.
* Thiamin monophosphate => Thiamine. Thiamin monophosphate + H2O <=> Thiamine + Orthophosphate (R02135, EC 3.1.3.1). Catalysed by alkaline phosphatase: MTDW_17570.
* 8-Amino-7-(carboxyamino)nonanoate => Dethiobiotin. 8-Amino-7-(carboxyamino)nonanoate + ATP <=> Dethiobiotin + ADP + Orthophosphate (R12934, EC 6.3.3.3). Catalysed by dethiobiotin synthetase: bioD.
* Chorismate => 4-Amino-4-deoxychorismate. Chorismate + L-Glutamine <=> 4-Amino-4-deoxychorismate + L-Glutamate (R01716, EC 2.6.1.85). Catalysed by para-aminobenzoate synthetase component I: pabB (MTDW_14980).
* 4-Amino-4-deoxychorismate => 4-Aminobenzoate. 4-Amino-4-deoxychorismate <=> 4-Aminobenzoate + Pyruvate (R05553, EC 4.1.3.38). Catalysed by 4-amino-4-deoxychorismate lyase: pabC (MTDW_12570).
* Phylloquinone => Phylloquinol. Phylloquinone + NADH + H+ <=> Phylloquinol + NAD+ (R03816, EC 1.6.5.2). Catalysed by NAD(P)H dehydrogenase (quinone): wrbA (MTDW_11010), MTDW_18590; NAD(P)H dehydrogenase (quinone): MTDW_04170.
* Heme => Heme O. Heme + H2O + trans,trans-Farnesyl diphosphate <=> Heme O + Diphosphate (R07411, EC 2.5.1.141). Catalysed by heme o synthase: cyoE (MTDW_05550).
* Heme O => Heme A. Heme O + H2O + 2 Acceptor <=> Heme A + 2 Reduced acceptor (R07412, EC 1.17.99.9). Catalysed by heme a synthase: MTDW_05540.
* GTP => 7,8-Dihydroneopterin 3'-triphosphate. GTP + H2O <=> 7,8-Dihydroneopterin 3'-triphosphate + Formate (R00424, EC 3.5.4.16). Catalysed by GTP cyclohydrolase IB: folE2.
* 7,8-Dihydroneopterin 3'-triphosphate => 6-Pyruvoyltetrahydropterin. 7,8-Dihydroneopterin 3'-triphosphate <=> 6-Pyruvoyltetrahydropterin + Triphosphate (R04286, EC 4.2.3.12). Catalysed by 6-pyruvoyltetrahydropterin/6-carboxytetrahydropterin synthase: queD (MTDW_14680).
* 4-Methyl-5-(2-phosphooxyethyl)thiazole + 4-Amino-5-hydroxymethyl-2-methylpyrimidine diphosphate => Thiamin monophosphate. 4-Amino-5-hydroxymethyl-2-methylpyrimidine diphosphate + 4-Methyl-5-(2-phosphooxyethyl)thiazole <=> Diphosphate + Thiamin monophosphate (R03223, EC 2.5.1.3). Catalysed by thiamine-phosphate pyrophosphorylase: thiE.
* Menaquinone => Menaquinol. Menaquinone + H+ + NADH <=> Menaquinol + NAD+ (R02964, EC 1.6.5.2). Catalysed by NAD(P)H dehydrogenase (quinone): wrbA, MTDW_18590; NAD(P)H dehydrogenase (quinone): MTDW_04170.
* NAD+ => NADP+. ATP + NAD+ <=> ADP + NADP+ (R00104, EC 2.7.1.23). Catalysed by NAD+ kinase: MTDW_09480.
* Dihydrofolate <=> Folate. Dihydrofolate + NAD+ <=> Folate + NADH + H+ (R02235, EC 1.5.1.3). Catalysed by dihydrofolate reductase: MTDW_17260.
* Folate => Tetrahydrofolate. Tetrahydrofolate + 2 NAD+ <=> Folate + 2 NADH + 2 H+ (R00937, EC 1.5.1.3). Catalysed by dihydrofolate reductase: MTDW_17260.
* Tetrahydrofolate <=> THF-L-glutamate. ATP + Tetrahydrofolate + L-Glutamate <=> ADP + Orthophosphate + THF-L-glutamate (R00942, EC 6.3.2.17). Catalysed by dihydrofolate synthase / folylpolyglutamate synthase: folC.
* Folate => Tetrahydrofolate. Tetrahydrofolate + 2 NADP+ <=> Folate + 2 NADPH + 2 H+ (R00940, EC 1.5.1.3). Catalysed by dihydrofolate reductase: MTDW_17260.
* Dihydrofolate <=> Folate. Dihydrofolate + NADP+ <=> Folate + NADPH + H+ (R02236, EC 1.5.1.3). Catalysed by dihydrofolate reductase: MTDW_17260.
* 4-Amino-5-hydroxymethyl-2-methylpyrimidine => 4-Amino-2-methyl-5-(phosphooxymethyl)pyrimidine. ATP + 4-Amino-5-hydroxymethyl-2-methylpyrimidine <=> ADP + 4-Amino-2-methyl-5-(phosphooxymethyl)pyrimidine (R03471, EC 2.7.1.49). Catalysed by hydroxymethylpyrimidine/phosphomethylpyrimidine kinase: thiD, MTDW_27690.
* Enzyme N6-(dihydrolipoyl)lysine <=> Enzyme N6-(lipoyl)lysine. Enzyme N6-(dihydrolipoyl)lysine + NAD+ <=> Enzyme N6-(lipoyl)lysine + NADH + H+ (R07618, EC 1.8.1.4). Catalysed by dihydrolipoyl dehydrogenase: lpdA (MTDW_09750).
* L-Methionine => S-Adenosyl-L-methionine. Orthophosphate + Diphosphate + S-Adenosyl-L-methionine <=> ATP + L-Methionine + H2O (R00177, EC 2.5.1.6). Catalysed by S-adenosylmethionine synthetase: metK (MTDW_24570).
* Cob(I)alamin => Cobamide coenzyme. ATP + Cob(I)alamin <=> Triphosphate + Cobamide coenzyme (R01492, EC 2.5.1.17). Catalysed by cob(I)alamin adenosyltransferase: MTDW_05200; cob(I)alamin adenosyltransferase: cobO.
* 5,6,7,8-Tetrahydromethanopterin => Tetrahydrosarcinapterin. ATP + 5,6,7,8-Tetrahydromethanopterin + L-Glutamate <=> ADP + Orthophosphate + Tetrahydrosarcinapterin (R09594, EC 6.3.2.33). Catalysed by tetrahydromethanopterin:alpha-L-glutamate ligase: MTDW_13660.
* Reduced FMN => Dimethylbenzimidazole. Reduced FMN + Oxygen <=> Dimethylbenzimidazole + D-Erythrose 4-phosphate + H2O (R09083, EC 1.13.11.79). Catalysed by 5,6-dimethylbenzimidazole synthase: bluB (MTDW_25130).
* 7,8-Dihydromethanopterin => 5,6,7,8-Tetrahydromethanopterin. 5,6,7,8-Tetrahydromethanopterin + Acceptor <=> 7,8-Dihydromethanopterin + Reduced acceptor (R10802, EC 1.5.99.15). Catalysed by dihydromethanopterin reductase (acceptor): MTDW_15640.
* 7,8-Dihydrobiopterin => Tetrahydrobiopterin. Tetrahydrobiopterin + NADP+ <=> 7,8-Dihydrobiopterin + NADPH + H+ (R11765, EC 1.5.1.3). Catalysed by dihydrofolate reductase: MTDW_17260.
* THF-polyglutamate <=> THF-polyglutamate. ATP + THF-polyglutamate(n) + L-Glutamate <=> ADP + Orthophosphate + THF-polyglutamate(n+1) (R04241, EC 6.3.2.17). Catalysed by dihydrofolate synthase / folylpolyglutamate synthase: folC.

Modules complete in this genome
* Tetrahydrofolate biosynthesis, GTP => THF (M00126)
* Adenine ribonucleotide biosynthesis, IMP => ADP,ATP (M00049)
* Pyrimidine ribonucleotide biosynthesis, UMP => UDP/UTP,CDP/CTP (M00052)
* C1-unit interconversion, prokaryotes (M00140)
* NAD biosynthesis, aspartate => quinolinate => NAD (M00115)
* Glutathione biosynthesis, glutamate => glutathione (M00118)
* Coenzyme A biosynthesis, pantothenate => CoA (M00120)
* Heme biosynthesis, plants and bacteria, glutamate => heme (M00121)
* Cobalamin biosynthesis, cobyrinate a,c-diamide => cobalamin (M00122)
* Biotin biosynthesis, pimeloyl-ACP/CoA => biotin (M00123)
* Pimeloyl-ACP biosynthesis, BioC-BioH pathway, malonyl-ACP => pimeloyl-ACP (M00572)
* Siroheme biosynthesis, glutamyl-tRNA => siroheme (M00846)
* Lipoic acid biosynthesis, plants and bacteria, octanoyl-ACP => dihydrolipoyl-E2/H (M00881)
